ecModel (SysBioChalmers/EnzymeConstrained_humanModels): Glucocorticoid biosynthesis
Organism: Homo sapiens
3 reactions and 3 genes.

reaction | equation | compartment | EC | gene rule | PMID
(No1) | H+ [cytosol] + NADPH [cytosol] + O2 [cytosol] + progesterone [cytosol] + 0.0057511 prot_P05093 [extracellular] => 17alpha-hydroxyprogesterone [cytosol] + H2O [cytosol] + NADP+ [cytosol] | several | - | CYP17A1 | -
(No1) | 17alpha-hydroxyprogesterone [cytosol] + NADPH [cytosol] + O2 [cytosol] + 0.052411 prot_Q9BYV7 [extracellular] => 4-androstene-3,17-dione [cytosol] + acetate [cytosol] + H2O [cytosol] + NADP+ [cytosol] | several | - | BCO2 | -
(No1) | 17alpha-hydroxyprogesterone [cytosol] + H+ [cytosol] + NADPH [cytosol] + O2 [cytosol] + 6.9444e-05 prot_P08686 [extracellular] => 11-deoxycortisol [cytosol] + H2O [cytosol] + NADP+ [cytosol] | several | - | CYP21A2 | -

Genes: CYP17A1, BCO2, CYP21A2